210.8698 (emmamglass/PATHGENN): Fatty acid biosynthesis
Organism: Helicobacter pylori
39 reactions and 11 genes.
The model file names no subsystems; reactions are grouped by the subsystem or pathway that their identifiers have in BiGG, VMH, KEGG or MetaCyc, so a group may be only a fragment of its pathway.
Identifiers like ful:C4N20_00865 are KEGG genes, often of other species, which seem to stand in for this genome's matching genes.

- Palmitate + ATP + CoA -> Palmitoyl-CoA + PPi + AMP + H+ in the cytosol. Acyl-Coenzyme A Ligase (EC 6.2.1.3), encoded by ful:C4N20_00865.
- (R)-3-Hydroxyoctanoyl-[acyl-carrier protein] <-> (2E)-Octenoyl-[acp] + H2O in the cytosol. Fatty-Acid Synthase (EC 2.3.1.85, 2.3.1.86, 4.2.1.58), encoded by hpya:HPAKL117_06565.
- NADPH + H+ + (2E)-Octenoyl-[acp] <-> NADP + Octanoyl-ACP in the cytosol. Enoyl-[Acyl-Carrier-Protein] Reductase (Nadph) (N-C8:0) (EC 1.3.1.10, 1.3.1.39, 2.3.1.85), encoded by hpl:HPB8_1372.
- Octanoyl-ACP + Malonyl-acyl-carrierprotein- <-> 3-oxodecanoyl-acp + CO2 + ACP in the cytosol. 3-oxo-decanoyl-[acyl-carrier protein] synthase (EC 2.3.1.179, 2.3.1.180, 2.3.1.41), encoded by hen:HPSNT_02875.
- NADP + (R)-3-Hydroxydecanoyl-[acyl-carrier protein] <-> NADPH + H+ + 3-oxodecanoyl-acp in the cytosol. (3R)-3-Hydroxydecanoyl-[acyl-carrier-protein]:NADP+ oxidoreductase (EC 1.1.1.100, 2.3.1.85, 2.3.1.86), encoded by pmx:PERMA_1399 or hpyg:HPOKI673_02855.
- Butyryl-ACP + Malonyl-acyl-carrierprotein- <-> 3-Oxohexanoyl-[acp] + ACP + CO2 in the cytosol. 3-oxo-hexanoyl-[acyl-carrier protein] synthase (EC 2.3.1.179, 2.3.1.180, 2.3.1.41), encoded by hen:HPSNT_02875.
- NADP + D-3-Hydroxyhexanoyl-[acp] <-> NADPH + 3-Oxohexanoyl-[acp] in the cytosol. 3-Hydroxyhexanoyl-[Acyl-Carrier Protein] Reductase (EC 1.1.1.100, 2.3.1.85, 2.3.1.86), encoded by pmx:PERMA_1399 or hpyg:HPOKI673_02855.
- Myristoyl-ACP + Malonyl-acyl-carrierprotein- <-> 3-oxohexadecanoyl-acp + CO2 + ACP in the cytosol. 3-oxoacyl-[acyl-carrier-protein] synthase (EC 2.3.1.179, 2.3.1.180, 2.3.1.41), encoded by hen:HPSNT_02875.
- NADP + 2 H+ + R-3-hydroxypalmitoyl-acyl-carrierprotein- <-> NADPH + 3-oxohexadecanoyl-acp in the cytosol. (3R)-3-Hydroxypalmitoyl-[acyl-carrier-protein]:NADP+ oxidoreductase (EC 1.1.1.100, 2.3.1.85, 2.3.1.86), encoded by pmx:PERMA_1399 or hpyg:HPOKI673_02855.
- Dodecanoyl-ACP + Malonyl-acyl-carrierprotein- <-> 3-oxotetradecanoyl-acp + CO2 + ACP in the cytosol. Beta-Ketoacyl-Acp Synthetase (EC 2.3.1.179, 2.3.1.180, 2.3.1.41), encoded by hen:HPSNT_02875.
- NADP + HMA <-> NADPH + 3-oxotetradecanoyl-acp in the cytosol. 3-Oxo-Meristoyl-[Acyl-Carrier Protein] Reductase (EC 1.1.1.100, 2.3.1.85, 2.3.1.86), encoded by pmx:PERMA_1399 or hpyg:HPOKI673_02855.
- Hexanoyl-ACP + H+ + Malonyl-acyl-carrierprotein- <-> 3-oxooctanoyl-acp + CO2 + ACP in the cytosol. 3-oxo-octanoyl-[acyl-carrier protein] synthase (EC 2.3.1.179, 2.3.1.180, 2.3.1.41), encoded by hen:HPSNT_02875.
- NADP + (R)-3-Hydroxyoctanoyl-[acyl-carrier protein] <-> NADPH + H+ + 3-oxooctanoyl-acp in the cytosol. (3R)-3-Hydroxyoctanoyl-[acyl-carrier-protein]:NADP+ oxidoreductase (EC 1.1.1.100, 2.3.1.85, 2.3.1.86), encoded by pmx:PERMA_1399 or hpyg:HPOKI673_02855.
- Acetyl-ACP + Malonyl-acyl-carrierprotein- <-> Acetoacetyl-ACP + CO2 + ACP in the cytosol. Acetoacetyl-[Acyl-Carrier Protein] Synthase (EC 2.3.1.179, 2.3.1.180, 2.3.1.41), encoded by hen:HPSNT_02875.
- NADP + (R)-3-Hydroxybutanoyl-[acyl-carrier protein] <-> NADPH + Acetoacetyl-ACP in the cytosol. (3R)-3-Hydroxybutanoyl-[acyl-carrier protein]:NADP+ oxidoreductase (EC 1.1.1.100, 2.3.1.85, 2.3.1.86), encoded by pmx:PERMA_1399 or hpyg:HPOKI673_02855.
- Decanoyl-ACP + Malonyl-acyl-carrierprotein- <-> 3-oxododecanoyl-acp + CO2 + ACP in the cytosol. 3-oxo-dodecanoyl-[acyl-carrier protein] synthase (EC 2.3.1.179, 2.3.1.180, 2.3.1.41), encoded by hen:HPSNT_02875.
- NADP + D-3-Hydroxydodecanoyl-[acp] <-> NADPH + 3-oxododecanoyl-acp in the cytosol. 3-Oxo-Dodecanoyl-[Acyl-Carrier Protein] Reductase (EC 1.1.1.100, 2.3.1.85, 2.3.1.86), encoded by pmx:PERMA_1399 or hpyg:HPOKI673_02855.
- hexadecanoyl-acp + H+ + Malonyl-acyl-carrierprotein- <-> 3-Oxostearoyl-[acp] + CO2 + ACP in the cytosol. 3-Oxoacyl-[Acyl-Carrier-Protein] Synthase Homolog (EC 2.3.1.-, 2.3.1.179, 2.3.1.41), encoded by hen:HPSNT_02875.
- H+ + Malonyl-CoA + ACP <-> CoA + Malonyl-acyl-carrierprotein- in the cytosol. FabD (EC 2.3.1.39, 2.3.1.85, 2.3.1.86), encoded by hep:HPPN120_00455.
- NAD + Octanoyl-ACP <-> NADH + H+ + (2E)-Octenoyl-[acp] in the cytosol. Trans Oct-2-Enoyl-[Acp] Reductase (EC 1.3.1.9, 2.3.1.86), encoded by hpl:HPB8_1372.
- D-3-Hydroxyhexanoyl-[acp] <-> (2E)-Hexenoyl-[acp] + H2O in the cytosol. Fatty-Acid Synthase (EC 2.3.1.85, 2.3.1.86, 4.2.1.58), encoded by hpya:HPAKL117_06565.
- NADPH + H+ + (2E)-Hexenoyl-[acp] <-> NADP + Hexanoyl-ACP in the cytosol. Enoyl-[Acyl-Carrier-Protein] Reductase (Nadph) (N-C6:0) (EC 1.3.1.10, 1.3.1.39, 2.3.1.85), encoded by hpl:HPB8_1372.
- NAD + Hexanoyl-ACP <-> NADH + H+ + (2E)-Hexenoyl-[acp] in the cytosol. Trans Hex-2-Enoyl-[Acp]-Reductase (EC 1.3.1.9, 2.3.1.86), encoded by hpl:HPB8_1372.
- (R)-3-Hydroxydecanoyl-[acyl-carrier protein] <-> (2E)-Decenoyl-[acp] + H2O + H+ in the cytosol. Fatty-Acid Synthase (EC 2.3.1.85, 2.3.1.86, 4.2.1.58), encoded by hpya:HPAKL117_06565.
- NAD + Decanoyl-ACP <-> NADH + 2 H+ + (2E)-Decenoyl-[acp] in the cytosol. 2enoyl-acp reductase (c10:0) (EC 1.3.1.9, 2.3.1.86), encoded by hpl:HPB8_1372.
- NADPH + 2 H+ + (2E)-Decenoyl-[acp] <-> NADP + Decanoyl-ACP in the cytosol. Enoyl-[Acyl-Carrier-Protein] Reductase (Nadph) (N-C10:0) (EC 1.3.1.10, 2.3.1.85), encoded by hpl:HPB8_1372.
- (R)-3-Hydroxybutanoyl-[acyl-carrier protein] <-> But-2-enoyl-[acyl-carrier protein] + H2O in the cytosol. Crotonoyl-[Acyl-Carrier-Protein] Hydratase (EC 4.2.1.58), encoded by hpya:HPAKL117_06565.
- NAD + Butyryl-ACP <-> NADH + 2 H+ + But-2-enoyl-[acyl-carrier protein] in the cytosol. 2enoyl-acp reductase (c4:0) (EC 1.3.1.9, 2.3.1.86), encoded by hpl:HPB8_1372.
- NADPH + 2 H+ + But-2-enoyl-[acyl-carrier protein] <-> NADP + Butyryl-ACP in the cytosol. Enoyl-[Acyl-Carrier-Protein] Reductase (Nadph) (N-C4:0) (EC 1.3.1.10), encoded by hpl:HPB8_1372.
- D-3-Hydroxydodecanoyl-[acp] <-> (2E)-Dodecenoyl-[acp] + H2O in the cytosol. Fatty-Acid Synthase (EC 2.3.1.85, 2.3.1.86, 4.2.1.58), encoded by hpya:HPAKL117_06565.
- NAD + Dodecanoyl-ACP <-> NADH + 2 H+ + (2E)-Dodecenoyl-[acp] in the cytosol. Trans Dodec-2-Enoyl-[Acp] Reductase (EC 1.3.1.9, 2.3.1.86), encoded by hpl:HPB8_1372.
- NADPH + 2 H+ + (2E)-Dodecenoyl-[acp] <-> NADP + Dodecanoyl-ACP in the cytosol. Enoyl-[Acyl-Carrier-Protein] Reductase (Nadph) (N-C12:0) (EC 1.3.1.10, 1.3.1.39, 2.3.1.85), encoded by hpl:HPB8_1372.
- HMA <-> (2E)-Tetradecenoyl-[acp] + H2O in the cytosol. Fatty-Acid Synthase (EC 2.3.1.85, 2.3.1.86, 4.2.1.59), encoded by hpya:HPAKL117_06565.
- NAD + Myristoyl-ACP <-> NADH + 2 H+ + (2E)-Tetradecenoyl-[acp] in the cytosol. C-acyltransferase(decarboxylating, oxoacyl- and enoyl-reducing) (EC 1.3.1.9, 2.3.1.86), encoded by hpl:HPB8_1372.
- NADP + Myristoyl-ACP <-> NADPH + 2 H+ + (2E)-Tetradecenoyl-[acp] in the cytosol. C-acyltransferase(decarboxylating, oxoacyl- and enoyl-reducing and (EC 1.3.1.10, 2.3.1.85), encoded by hpl:HPB8_1372.
- R-3-hydroxypalmitoyl-acyl-carrierprotein- + 2 H+ <-> (2E)-Hexadecenoyl-[acp] + H2O in the cytosol. Fatty-Acid Synthase (EC 2.3.1.85, 2.3.1.86, 4.2.1.61), encoded by hpya:HPAKL117_06565.
- NADPH + H+ + (2E)-Hexadecenoyl-[acp] <-> NADP + hexadecanoyl-acp in the cytosol. Hexadecanoyl-[Acyl-Carrier Protein:Malonyl-Coa (EC 1.3.1.10, 2.3.1.85), encoded by hpl:HPB8_1372.
- NAD + hexadecanoyl-acp <-> NADH + H+ + (2E)-Hexadecenoyl-[acp] in the cytosol. 2enoyl-acp reductase (c16:0) (EC 1.3.1.9, 2.3.1.86), encoded by hpl:HPB8_1372.
- ATP + Acetyl-CoA + H2CO3 -> Malonyl-CoA + ADP + Phosphate + H+ in the cytosol. ACCOACr (EC 6.4.1.2), encoded by hpo:HMPREF4655_21183 or hpx:HMPREF0462_1098 or hpd:KHP_0985 or hpn:HPIN_04085.

Genes: hen:HPSNT_02875, ful:C4N20_00865, hpya:HPAKL117_06565, pmx:PERMA_1399, hpyg:HPOKI673_02855, hpo:HMPREF4655_21183, hpx:HMPREF0462_1098, hpd:KHP_0985, hpn:HPIN_04085, hpl:HPB8_1372, hep:HPPN120_00455